Pathway: Benzoate degradation - Pantoea ananatis LMG 5342
KEGG pathway plf00362
Organism: Pantoea ananatis LMG 5342 (Prokaryotes > Bacteria > Enterobacteria > Pantoea)
The steps and any description are KEGG's general ones. This genome's genes are matched to them by orthology.
Class: Metabolism > Xenobiotics biodegradation and metabolism

Reactions:
  2-Oxo-2,3-dihydrofuran-5-acetate => 3-Oxoadipate. 2-Oxo-2,3-dihydrofuran-5-acetate + H2O <=> 3-Oxoadipate (R02991, EC 3.1.1.24). Catalysed by 3-oxoadipate enol-lactonase / 4-carboxymuconolactone decarboxylase: catD (PANA5342_0715).
  3-Oxoadipate => 3-Oxoadipyl-CoA. Succinyl-CoA + 3-Oxoadipate <=> Succinate + 3-Oxoadipyl-CoA (R02990, EC 2.8.3.6). Catalysed by 3-oxoadipate CoA-transferase, alpha subunit: pcaI (PANA5342_0711); 3-oxoadipate CoA-transferase, beta subunit: pcaJ (PANA5342_0712).
  3-Oxoadipyl-CoA => Succinyl-CoA + Acetyl-CoA. Succinyl-CoA + Acetyl-CoA <=> CoA + 3-Oxoadipyl-CoA (R00829, EC 2.3.1.16, 2.3.1.174). Catalysed by acetyl-CoA acyltransferase: fadI (PANA5342_1360), fadA (PANA5342_4227); 3-oxoadipyl-CoA thiolase: catF (PANA5342_0713).
  3,4-Dihydroxybenzoate => 3-Carboxy-cis,cis-muconate. 3,4-Dihydroxybenzoate + Oxygen <=> 3-Carboxy-cis,cis-muconate (R01631, EC 1.13.11.3). Catalysed by protocatechuate 3,4-dioxygenase, alpha subunit: pcaG (PANA5342_0717); protocatechuate 3,4-dioxygenase, beta subunit: pcaH (PANA5342_0718).
  3-Carboxy-cis,cis-muconate => 2-Carboxy-2,5-dihydro-5-oxofuran-2-acetate. 2-Carboxy-2,5-dihydro-5-oxofuran-2-acetate <=> 3-Carboxy-cis,cis-muconate (R03307, EC 5.5.1.2). Catalysed by 3-carboxy-cis,cis-muconate cycloisomerase: pcaB (PANA5342_0714).
  2-Carboxy-2,5-dihydro-5-oxofuran-2-acetate <=> 2-Oxo-2,3-dihydrofuran-5-acetate. 2-Carboxy-2,5-dihydro-5-oxofuran-2-acetate <=> 2-Oxo-2,3-dihydrofuran-5-acetate + CO2 (R03470, EC 4.1.1.44). Catalysed by 4-carboxymuconolactone decarboxylase: PANA5342_p10241; 3-oxoadipate enol-lactonase / 4-carboxymuconolactone decarboxylase: catD.
  3-Hydroxypimeloyl-CoA => 3-Oxopimeloyl-CoA. 3-Hydroxypimeloyl-CoA + NAD+ <=> 3-Oxopimeloyl-CoA + NADH + H+ (R05305, EC 1.1.1.35). Catalysed by 3-hydroxyacyl-CoA dehydrogenase / enoyl-CoA hydratase / 3-hydroxybutyryl-CoA epimerase: fadJ (PANA5342_1361); 3-hydroxyacyl-CoA dehydrogenase / enoyl-CoA hydratase / 3-hydroxybutyryl-CoA epimerase / enoyl-CoA isomerase: fadB (PANA5342_4226).
  3-Oxopimeloyl-CoA => Glutaryl-CoA. 3-Oxopimeloyl-CoA + CoA <=> Glutaryl-CoA + Acetyl-CoA (R05586, EC 2.3.1.16). Catalysed by acetyl-CoA acyltransferase: fadI, fadA.
  Crotonoyl-CoA => (S)-3-Hydroxybutanoyl-CoA. (S)-3-Hydroxybutanoyl-CoA <=> Crotonoyl-CoA + H2O (R03026, EC 4.2.1.17). Catalysed by 3-hydroxyacyl-CoA dehydrogenase / enoyl-CoA hydratase / 3-hydroxybutyryl-CoA epimerase: fadJ; 3-hydroxyacyl-CoA dehydrogenase / enoyl-CoA hydratase / 3-hydroxybutyryl-CoA epimerase / enoyl-CoA isomerase: fadB.
  Acetoacetyl-CoA => Acetyl-CoA. 2 Acetyl-CoA <=> CoA + Acetoacetyl-CoA (R00238, EC 2.3.1.16). Catalysed by acetyl-CoA acyltransferase: fadI, fadA.
